Cardiolipin Biosynthesis CL(a-13:0/a-25:0/i-16:0/i-21:0) (SMP0045129, PW046033)

Organism: Homo sapiens
Category: Disease

Summary
Cardiolipin (CL) is an important component of the inner mitochondrial membrane where it constitutes about 20% of the total lipid composition. It is essential for the optimal function of numerous enzymes that are involved in mitochondrial energy metabolism. (Wikipedia) Cardiolipin biosynthesis occurs mainly in the mitochondria, but there also exists an alternative synthesis route for CDP-diacylglycerol that takes place in the endoplasmic reticulum. This second route may supplement this pathway. All membrane-localized enzymes are coloured dark green in the image. First, dihydroxyacetone phosphate (or glycerone phosphate) from glycolysis is used by the cytosolic enzyme glycerol-3-phosphate dehydrogenase [NAD(+)] to synthesize sn-glycerol 3-phosphate. Second, the mitochondrial outer membrane enzyme glycerol-3-phosphate acyltransferase esterifies an acyl-group to the sn-1 position of sn-glycerol 3-phosphate to form 1-acyl-sn-glycerol 3-phosphate (lysophosphatidic acid or LPA). Third, the enzyme 1-acyl-sn-glycerol-3-phosphate acyltransferase converts LPA into phosphatidic acid (PA or 1,2-diacyl-sn-glycerol 3-phosphate) by esterifying an acyl-group to the sn-2 position of the glycerol backbone. PA is then transferred to the inner mitochondrial membrane to continue cardiolipin synthesis. Fourth, magnesium-dependent phosphatidate cytidylyltransferase catalyzes the conversion of PA into CDP-diacylglycerol. Fifth, CDP-diacylglycerol--glycerol-3-phosphate 3-phosphatidyltransferase synthesizes phosphatidylglycerophosphate (PGP). Sixth, phosphatidylglycerophosphatase and protein-tyrosine phosphatase dephosphorylates PGP to form phosphatidylglycerol (PG). Last, cardiolipin synthase catalyzes the synthesis of cardiolipin by transferring a phosphatidyl group from a second CDP-diacylglycerol to PG. It requires a divalent metal cation cofactor. Newly synthesized cardiolipins undergo remodeling, a process carried out by the enzyme tafazzin. A mutated tafazzin gene disrupts this post-synthetic remodeling and causes Barth syndrome (BTHS), an X-linked human disease (PMID: 16973164). BTHS patients seem to lack acyl specificity and consequently, many potential cardiolipin species can exist (PMID: 16226238).

Steps
1. NADH + Dihydroxyacetone phosphate + Hydrogen Ion => NAD + Glycerol 3-phosphate; enzyme: Glycerol-3-phosphate dehydrogenase [NAD(+)], cytoplasmic (GPD1)
2. Anteisotridecanoyl-CoA + Glycerol 3-phosphate => Coenzyme A + LPA(a-13:0/0:0); enzyme: Glycerol-3-phosphate acyltransferase 1, mitochondrial (GPAM)
3. Anteisopentacosanoyl-CoA + LPA(a-13:0/0:0) => Coenzyme A + PA(a-13:0/a-25:0); enzyme: 1-acyl-sn-glycerol-3-phosphate acyltransferase epsilon (AGPAT5)
4. Cytidine triphosphate + PA(a-13:0/a-25:0) => CDP-DG(a-13:0/a-25:0) + Pyrophosphate; enzyme: Phosphatidate cytidylyltransferase 2 (CDS2); EC 2.7.7.41
5. CDP-DG(a-13:0/a-25:0) + Glycerol 3-phosphate => PGP(a-13:0/a-25:0) + Cytidine monophosphate; enzyme: CDP-diacylglycerol--glycerol-3-phosphate 3-phosphatidyltransferase, mitochondrial (PGS1); EC 2.7.8.5
6. PGP(a-13:0/a-25:0) + Water => PG(a-13:0/a-25:0) + Phosphate; enzyme: Phosphatidylglycerophosphatase and protein-tyrosine phosphatase 1 (PTPMT1)
7. CDP-DG(i-16:0/i-21:0) + PG(a-13:0/a-25:0) => CL(a-13:0/a-25:0/i-16:0/i-21:0) + Cytidine monophosphate; enzyme: Cardiolipin synthase (CRLS1)

Linked pathways
Glycolysis via Dihydroxyacetone phosphate

Proteins
Phosphatidate cytidylyltransferase 2 (CDS2, O95674); Cardiolipin synthase (CRLS1, Q9UJA2); CDP-diacylglycerol--glycerol-3-phosphate 3-phosphatidyltransferase, mitochondrial (PGS1, Q32NB8); Glycerol-3-phosphate acyltransferase 1, mitochondrial (GPAM, Q9HCL2); Glycerol-3-phosphate dehydrogenase [NAD(+)], cytoplasmic (GPD1, P21695); Phosphatidylglycerophosphatase and protein-tyrosine phosphatase 1 (PTPMT1, Q8WUK0); 1-acyl-sn-glycerol-3-phosphate acyltransferase epsilon (AGPAT5, Q9NUQ2)

Metabolites
Anteisopentacosanoyl-CoA; Anteisotridecanoyl-CoA; CDP-DG(a-13:0/a-25:0); CDP-DG(i-16:0/i-21:0); CL(a-13:0/a-25:0/i-16:0/i-21:0); Coenzyme A; Cytidine monophosphate; Cytidine triphosphate; Dihydroxyacetone phosphate; Glycerol 3-phosphate; Hydrogen Ion; LPA(a-13:0/0:0); NAD; NADH; PA(a-13:0/a-25:0); PG(a-13:0/a-25:0); PGP(a-13:0/a-25:0); Phosphate; Pyrophosphate; Water

References
PMID 16678169, PMID 21173190, PMID 22409430, PMID 18238778, PMID 16460752, PMID 24549054, PMID 7772607, PMID 14702039, PMID 17974005